One subsystem of Alcanivorax-pacificus (paromita98/RECONSTRUCTION-OF-GENOME-SCALE-METABOLIC-MODEL), a genome-scale metabolic model of Isoalcanivorax pacificus: 4 reactions and 9 genes.

1. S-Adenosyl-L-methionine:L-methionine S-methyltransferase, EC 2.1.1.12
   L-Methionine + S-Adenosyl-L-methionine <-> S-Adenosyl-homocysteine + S-Methyl-L-methionine  (cytosol)
   Genes: NZ_CP004387_1_227649_228827

2. p-cumic alcohol:NAD+ oxidoreductase, EC 1.2.1.8
   H2O + Betaine aldehyde + NAD -> 2 H+ + NADH + BET  (cytosol)
   Genes: NZ_CP004387_1_1313407_1312079 or NZ_CP004387_1_1556280_1557737 or NZ_CP004387_1_1605592_1607118 or NZ_CP004387_1_2574997_2573390 or NZ_CP004387_1_2756643_2758037 or NZ_CP004387_1_2840648_2839215 or NZ_CP004387_1_773321_771885 or NZ_CP004387_1_913642_912062

3. p-Cumic alcohol:NADP+ oxidoreductase, EC 1.2.1.8
   H2O + Betaine aldehyde + NADP <-> 2 H+ + NADPH + BET  (cytosol)
   Genes: NZ_CP004387_1_1313407_1312079 or NZ_CP004387_1_1556280_1557737 or NZ_CP004387_1_1605592_1607118 or NZ_CP004387_1_2574997_2573390 or NZ_CP004387_1_2756643_2758037 or NZ_CP004387_1_2840648_2839215 or NZ_CP004387_1_773321_771885 or NZ_CP004387_1_913642_912062

4. S-Adenosyl-L-methionine:L-methionine S-methyltransferase, EC 2.1.1.12
   S-Adenosyl-L-methionine + Selenomethionine -> S-Adenosyl-homocysteine + Se-Methylselenomethionine  (cytosol)
   Genes: NZ_CP004387_1_227649_228827

Genes: NZ_CP004387_1_227649_228827, NZ_CP004387_1_1313407_1312079, NZ_CP004387_1_1556280_1557737, NZ_CP004387_1_1605592_1607118, NZ_CP004387_1_2574997_2573390, NZ_CP004387_1_2756643_2758037, NZ_CP004387_1_2840648_2839215, NZ_CP004387_1_773321_771885, NZ_CP004387_1_913642_912062

Subsystem: dimethylsulfoniopropanoate biosynthesis I (Wollastonia)